3-chlorocatechol degradation II (ortho) in an organism or community that the file does not name
Subsystem of AOryzifermentans (Anna-cell/mimeco), a genome-scale metabolic model of an organism or community that the file does not name. It holds 3 reactions and 5 genes.

1. 3-oxoadipate:NAD+ oxidoreductase (rxn02141_c0), EC 1.3.1.32
   H+ + NADH + Maleylacetate => NAD + 3-Oxoadipate  (cytosol)
   Genes: WP_006116615.1 or WP_063353568.1 or WP_089179393.1 or WP_089179402.1 or WP_089179531.1
   KEGG R02988; MetaNetX MNXR107871

2. 3-oxoadipate:NADP+ oxidoreductase (rxn02142_c0), EC 1.3.1.32
   H+ + NADPH + Maleylacetate => NADP + 3-Oxoadipate  (cytosol)
   Genes: WP_006116615.1 or WP_063353568.1 or WP_089179393.1 or WP_089179402.1 or WP_089179531.1
   KEGG R02989; MetaNetX MNXR107872

3. maleylacetate reductase (rxn16086_c0), EC 1.3.1.32
   H+ + NADH + 5-Methylmaleylacetate => NAD + 2-Methyl-3-oxoadipate  (cytosol)
   Genes: WP_006116615.1 or WP_063353568.1 or WP_089179393.1 or WP_089179402.1 or WP_089179531.1